Nucleotide Salvage Pathway in Achromobacter xylosoxidans
Subsystem of Achromobacter xylosoxidans GCA_001299265.1 (cristalzucsd/Achromobacter_xylosoxidans), a genome-scale metabolic model of Achromobacter xylosoxidans. It holds 126 reactions and 58 genes.
The model file names no subsystems; reactions are grouped by the subsystem or pathway that their identifiers have in BiGG, VMH, KEGG or MetaCyc, so a group may be only a fragment of its pathway.

reaction | equation | compartment | EC | gene rule | PMID
Nucleoside diphosphatase  GDP | GDP + H2O → H+ + Phosphate + GMP | cytoplasm | 3.6.1.6, 3.6.1.5, 3.6.1.42 | - | -
5'-nucleotidase (GMP) | GMP + H2O → Phosphate + Guanosine | cytoplasm | 3.1.3.5 | G_CUJ44359__46__1 [CUJ44359.1] or G_CUI36288__46__1 [CUI36288.1] | -
Guanosine kinase | ATP + Guanosine → H+ + ADP + GMP | cytoplasm | 2.7.1.73 | - | -
Guanylate kinase (GMP:ATP) | ATP + GMP ⇌ ADP + GDP | cytoplasm | 2.7.4.8 | G_CUI35255__46__1 [CUI35255.1] | -
Nucleoside diphosphatase  UDP | H2O + UDP → H+ + UMP + Phosphate | cytoplasm | 3.6.1.6, 3.6.1.5, 3.1.3.2, 3.6.1.9 | G_CUJ07670__46__1 [CUJ07670.1] or G_CUI39278__46__1 [CUI39278.1] | -
5'-nucleotidase (UMP) | UMP + H2O → Phosphate + Uridine | cytoplasm | 3.1.3.5 | G_CUJ44359__46__1 [CUJ44359.1] or G_CUI36288__46__1 [CUI36288.1] | -
Pyrimidine-nucleoside phosphorylase (uracil) | Phosphate + Uridine ⇌ Alpha-D-Ribose 1-phosphate + Uracil | cytoplasm | 2.4.2.3, 2.4.2.2 | - | -
Purine-nucleoside phosphorylase (Adenosine) | Phosphate + Adenosine ⇌ Alpha-D-Ribose 1-phosphate + Adenine | cytoplasm | 2.4.2.1 | - | -
Purine-nucleoside phosphorylase (Deoxyadenosine) | Phosphate + Deoxyadenosine ⇌ 2-Deoxy-D-ribose 1-phosphate + Adenine | cytoplasm | 2.4.2.1 | - | -
Deoxyuridine phosphorylase | Deoxyuridine + Phosphate ⇌ 2-Deoxy-D-ribose 1-phosphate + Uracil | cytoplasm | 2.4.2.3, 2.4.2.1, 2.4.2.4, 2.4.2.2 | - | -
Thymidine phosphorylase | Phosphate + Thymidine ⇌ 2-Deoxy-D-ribose 1-phosphate + Thymine | cytoplasm | 2.4.2.4, 2.4.2.2 | - | -
Uracil phosphoribosyltransferase | Uracil + 5-Phospho-alpha-D-ribose 1-diphosphate → UMP + Diphosphate | cytoplasm | 2.4.2.9 | G_CUJ53384__46__1 [CUJ53384.1] | -
UMP kinase | UMP + ATP ⇌ ADP + UDP | cytoplasm | 2.7.4.4, 2.7.4.22, 2.7.4.14 | G_CUI39105__46__1 [CUI39105.1] | -
Dihydrouracil dehydrogenase (NAD) | NAD+ + 5,6-dihydrouracil ⇌ H+ + Uracil + NADH | cytoplasm | 1.3.1.1 | G_CUI80143__46__1 [CUI80143.1] | -
Pyrimidine oxygenase | H+ + O2 + Uracil + NADH → Ureidoacrylate peracid + NAD+ | cytoplasm | - | G_CUI30131__46__1 [CUI30131.1] | -
Adenine phosphoribosyltransferase | 5-Phospho-alpha-D-ribose 1-diphosphate + Adenine → Diphosphate + AMP | cytoplasm | 2.4.2.8, 2.4.2.7 | G_CUJ47631__46__1 [CUJ47631.1] | -
Adenine deaminase | H+ + H2O + Adenine → Ammonium + Hypoxanthine | cytoplasm | 3.5.4.2 | - | -
Hypoxanthine phosphoribosyltransferase (Hypoxanthine) | 5-Phospho-alpha-D-ribose 1-diphosphate + Hypoxanthine → IMP + Diphosphate | cytoplasm | 2.4.2.8 | - | -
5'-nucleotidase (IMP) | IMP + H2O → Phosphate + Inosine | cytoplasm | 3.1.3.5, 3.1.3.99 | G_CUJ44359__46__1 [CUJ44359.1] or G_CUI36288__46__1 [CUI36288.1] | -
Purine-nucleoside phosphorylase (Inosine) | Phosphate + Inosine ⇌ Alpha-D-Ribose 1-phosphate + Hypoxanthine | cytoplasm | 2.4.2.15, 2.4.2.1 | - | -
Hypoxanthine dehydrogenase | NAD+ + H2O + Hypoxanthine → H+ + Xanthine + NADH | cytoplasm | 1.17.1.4 | G_CUI54124__46__1 [CUI54124.1] | -
Xanthine phosphoribosyltransferase | Xanthine + 5-Phospho-alpha-D-ribose 1-diphosphate → Diphosphate + Xanthosine 5'-phosphate | cytoplasm | 2.4.2.8, 2.4.2.22 | G_CUJ58942__46__1 [CUJ58942.1] | -
5'-nucleotidase (XMP) | Xanthosine 5'-phosphate + H2O → Xanthosine + Phosphate | cytoplasm | 3.1.3.5 | G_CUJ44359__46__1 [CUJ44359.1] or G_CUI36288__46__1 [CUI36288.1] | -
Xanthine dehydrogenase | Xanthine + NAD+ + H2O → H+ + NADH + Urate | cytoplasm | 1.17.1.4 | G_CUI54124__46__1 [CUI54124.1] | -
Insosine kinase | ATP + Inosine → H+ + IMP + ADP | cytoplasm | 2.7.1.73 | - | -
Uridine kinase  ATPUridine | ATP + Uridine → H+ + UMP + ADP | cytoplasm | 2.7.1.48, 2.7.1.213 | - | -
Nucleoside triphosphate tripolyhydrolase | H2O + GTP → Inorganic triphosphate + Guanosine | cytoplasm | - | G_CUI90879__46__1 [CUI90879.1] | -
Ribonucleoside-diphosphate reductase (ADP) | ADP + Reduced thioredoxin → DADP + Oxidized thioredoxin + H2O | cytoplasm | 1.17.4.1 | G_CUJ32924__46__1 [CUJ32924.1] and G_CUJ32904__46__1 [CUJ32904.1] | -
Nucleoside-diphosphate kinase (ATP:dADP) | DADP + ATP ⇌ ADP + DATP | cytoplasm | 2.7.4.6 | G_CUJ59075__46__1 [CUJ59075.1] | -
DATP amine hydrolysis (spontaneous) | H+ + DATP + H2O → Ammonium + DITP(4-) | cytoplasm | - | none (spontaneous) | -
Nucleoside triphosphate pyrophosphorylase (ditp) | DITP(4-) + H2O → H+ + DIMP C10H12N4O7P + Diphosphate | cytoplasm | 3.6.1.66, 3.6.1.- | G_CUI34907__46__1 [CUI34907.1] | -
5'-nucleotidase (dIMP) | DIMP C10H12N4O7P + H2O → Phosphate + Deoxyinosine | cytoplasm | - | G_CUI36288__46__1 [CUI36288.1] | -
Nucleoside triphosphate pyrophosphorylase (datp) | DATP + H2O → H+ + Diphosphate + DAMP | cytoplasm | 3.6.1.19, 3.6.1.9 | G_CUI39278__46__1 [CUI39278.1] | -
5'-nucleotidase (dAMP) | H2O + DAMP → Phosphate + Deoxyadenosine | cytoplasm | 3.1.3.5, 3.1.3.89 | G_CUI36288__46__1 [CUI36288.1] | -
Deoxyadenosine deaminase | H+ + Deoxyadenosine + H2O → Ammonium + Deoxyinosine | cytoplasm | 3.5.4.4 | G_CUI43674__46__1 [CUI43674.1] | -
Deoxyadenylate kinase | ATP + DAMP ⇌ DADP + ADP | cytoplasm | 2.7.4.11, 2.7.4.13, 2.7.4.3 | G_CUI45522__46__1 [CUI45522.1] | -
Ribonucleoside-diphosphate reductase (UDP) | Reduced thioredoxin + UDP → DUDP + Oxidized thioredoxin + H2O | cytoplasm | 1.17.4.1 | G_CUJ32924__46__1 [CUJ32924.1] and G_CUJ32904__46__1 [CUJ32904.1] | -
Nucleoside-diphosphate kinase (ATP:dUDP) | DUDP + ATP ⇌ DUTP + ADP | cytoplasm | 2.7.4.6 | G_CUJ59075__46__1 [CUJ59075.1] | -
DUTP diphosphatase | DUTP + H2O → H+ + Diphosphate + DUMP | cytoplasm | 3.6.1.-, 3.6.1.23, 3.6.1.9 | G_CUI46272__46__1 [CUI46272.1] or G_CUI39278__46__1 [CUI39278.1] | -
Thymidylate synthase | 5,10-Methylenetetrahydrofolate + DUMP → DTMP + 7,8-Dihydrofolate | cytoplasm | 2.1.1.45 | G_CUI94934__46__1 [CUI94934.1] | -
5'-nucleotidase (dTMP) | DTMP + H2O → Phosphate + Thymidine | cytoplasm | 3.1.3.35, 3.1.3.89, 3.1.3.5 | G_CUI36288__46__1 [CUI36288.1] | -
Thymidine kinase (ATP:thymidine) | Thymidine + ATP → H+ + ADP + DTMP | cytoplasm | 2.7.1.145, 2.7.1.21 | G_CUJ10322__46__1 [CUJ10322.1] or G_CUI93870__46__1 [CUI93870.1] | -
DTMP kinase | ATP + DTMP ⇌ ADP + DTDP | cytoplasm | 2.7.4.13, 2.7.4.12, 2.7.4.9 | G_CUI38306__46__1 [CUI38306.1] | -
Nucleoside-diphosphate kinase (ATP:dTDP) | ATP + DTDP ⇌ ADP + DTTP | cytoplasm | 2.7.4.6 | G_CUJ59075__46__1 [CUJ59075.1] | -
Nucleoside triphosphate pyrophosphorylase (dttp) | DTTP + H2O → H+ + DTMP + Diphosphate | cytoplasm | 3.6.1.19, 3.6.1.9 | G_CUI39278__46__1 [CUI39278.1] | -
RE2954 | Phosphoenolpyruvate + H+ + DTDP → DTTP + Pyruvate | cytoplasm | - | G_CUJ02321__46__1 [CUJ02321.1] | -
5'-nucleotidase (dUMP) | H2O + DUMP → Deoxyuridine + Phosphate | cytoplasm | 3.1.3.5, 3.1.3.89 | G_CUJ44359__46__1 [CUJ44359.1] or G_CUI36288__46__1 [CUI36288.1] | -
Deoxyuridine kinase (ATP:Deoxyuridine) | Deoxyuridine + ATP → H+ + ADP + DUMP | cytoplasm | 2.7.1.145, 2.7.1.21 | G_CUI31299__46__1 [CUI31299.1] | -
5'-nucleotidase (CMP) | H2O + CMP → Cytidine + Phosphate | cytoplasm | 3.1.3.5, 3.1.3.91 | G_CUI36288__46__1 [CUI36288.1] | -
Cytidine kinase (GTP) | Cytidine + GTP → H+ + GDP + CMP | cytoplasm | 2.7.1.48, 2.7.1.213 | G_CUJ54231__46__1 [CUJ54231.1] | -
ATP:cytidine 5'-phosphotransferase | Cytidine + ATP → H+ + ADP + CMP | cytoplasm | 2.7.1.48, 2.7.1.213 | - | -
5'-nucleotidase (AMP) | H2O + AMP → Phosphate + Adenosine | cytoplasm | 3.1.3.5 | G_CUJ44359__46__1 [CUJ44359.1] or G_CUI36288__46__1 [CUI36288.1] | -
Adenosine kinase | ATP + Adenosine → H+ + ADP + AMP | cytoplasm | 2.7.1.74, 2.7.1.20 | G_CUI45522__46__1 [CUI45522.1] | -
Adenosine deaminase | H+ + Adenosine + H2O → Ammonium + Inosine | cytoplasm | 3.5.4.4 | G_CUI43674__46__1 [CUI43674.1] | -
Adenylate kinase | ATP + AMP ⇌ 2 ADP | cytoplasm | 2.7.4.3 | G_CUI45522__46__1 [CUI45522.1] | -
Nucleoside-diphosphate kinase (ATP:UDP) | ATP + UDP ⇌ ADP + UTP | cytoplasm | 2.7.4.6 | G_CUJ59075__46__1 [CUJ59075.1] | -
Ribonucleoside-triphosphate reductase (UTP) (flavodoxin) | 2 Flavodoxin reduced + 2 H+ + UTP → DUTP + H2O + 2 Flavodoxin semi oxidized | cytoplasm | - | G_CUI80105__46__1 [CUI80105.1] | -
Nucleoside triphosphate pyrophosphorylase (utp) | UTP + H2O → H+ + UMP + Diphosphate | cytoplasm | 3.6.1.8, 3.6.1.9 | G_CUI39278__46__1 [CUI39278.1] | -
Nucleoside-diphosphate kinase (ATP:GDP) | ATP + GDP ⇌ ADP + GTP | cytoplasm | 2.7.4.6 | G_CUJ59075__46__1 [CUJ59075.1] | -
ADPribose diphosphatase | ADPribose + H2O → Alpha-D-Ribose 5-phosphate + 2 H+ + AMP | cytoplasm | 3.6.1.13 | G_CUI86363__46__1 [CUI86363.1] or G_CUI44534__46__1 [CUI44534.1] | -
AMP nucleosidase | H2O + AMP → Alpha-D-Ribose 5-phosphate + Adenine | cytoplasm | 3.2.2.4 | G_CUI35063__46__1 [CUI35063.1] | -
Cytosine deaminase | H+ + H2O + Cytosine → Ammonium + Uracil | cytoplasm | 3.5.4.1 | G_CUJ55833__46__1 [CUJ55833.1] or G_CUJ55833__46__1 [CUJ55833.1] or G_CUI83520__46__1 [CUI83520.1] | -
Ap5A hydrolase | H2O + P1,P5-Bis(5'-adenosyl) pentaphosphate → 2 H+ + ADP + ATP | cytoplasm | 3.6.1.61 | G_CUJ32202__46__1 [CUJ32202.1] | -
Adenylate cyclase | ATP → Diphosphate + CAMP | cytoplasm | 4.6.1.1 | G_CUI93850__46__1 [CUI93850.1] or G_CUI93850__46__1 [CUI93850.1] or G_CUJ47844__46__1 [CUJ47844.1] | -
3',5'-cyclic-nucleotide phosphodiesterase | H2O + CAMP → H+ + AMP | cytoplasm | 3.1.4.53, 3.1.4.17 | G_CUJ57034__46__1 [CUJ57034.1] or G_CUJ45629__46__1 [CUJ45629.1] | -
Nucleoside-triphosphatase (GTP) | H2O + GTP → H+ + Phosphate + GDP | cytoplasm | 3.6.1.5, 3.6.5.5, 3.6.1.15, 3.6.5.3, 3.6.5.1, 3.6.5.2, 3.6.5.6, 3.6.5.4 | G_CUI76546__46__1 [CUI76546.1] or G_CUI92573__46__1 [CUI92573.1] or G_CUJ58983__46__1 [CUJ58983.1] | -
Adentylate kinase (GTP) | GTP + AMP ⇌ ADP + GDP | cytoplasm | 2.7.4.10, 2.7.4.4 | G_CUI45522__46__1 [CUI45522.1] | -
Gp4G hydrolase | P1,P4-Bis(5'-guanosyl) tetraphosphate + H2O → 2 H+ + 2 GDP | cytoplasm | - | G_CUJ32202__46__1 [CUJ32202.1] | -
Cytidylate kinase (CMP) | ATP + CMP ⇌ ADP + CDP | cytoplasm | 2.7.4.25, 2.7.4.14 | G_CUI77025__46__1 [CUI77025.1] | -
CDP phosphohydrolase | H2O + CDP → H+ + Phosphate + CMP | cytoplasm | 3.6.1.6, 3.6.1.5 | - | -
Ribonucleoside-diphosphate reductase (CDP) | Reduced thioredoxin + CDP → Oxidized thioredoxin + H2O + DCDP | cytoplasm | 1.17.4.1 | G_CUJ32924__46__1 [CUJ32924.1] and G_CUJ32904__46__1 [CUJ32904.1] | -
Nucleoside-diphosphate kinase (ATP:dCDP) | ATP + DCDP ⇌ ADP + DCTP | cytoplasm | 2.7.4.6 | G_CUJ59075__46__1 [CUJ59075.1] | -
DCTP deaminase | H+ + DCTP + H2O → DUTP + Ammonium | cytoplasm | 3.5.4.13 | G_CUI95368__46__1 [CUI95368.1] | -
Nucleoside triphosphate pyrophosphorylase (dctp) | DCTP + H2O → H+ + Diphosphate + DCMP | cytoplasm | 3.6.1.9, 3.6.1.12, 3.6.1.65 | G_CUI39278__46__1 [CUI39278.1] | -
Cytidylate kinase (dCMP) | ATP + DCMP ⇌ ADP + DCDP | cytoplasm | 2.7.4.13, 2.7.4.14, 2.7.4.25 | G_CUI77025__46__1 [CUI77025.1] | -
5'-nucleotidase (dCMP) | DCMP + H2O → Phosphate + Deoxycytidine | cytoplasm | 3.1.3.5, 3.1.3.89 | G_CUJ44359__46__1 [CUJ44359.1] or G_CUI36288__46__1 [CUI36288.1] | -
Nucleoside-diphosphate kinase (ATP:CDP) | ATP + CDP ⇌ CTP + ADP | cytoplasm | 2.7.4.6 | G_CUJ59075__46__1 [CUJ59075.1] | -
Nucleoside-triphosphatase (CTP) | CTP + H2O → H+ + Phosphate + CDP | cytoplasm | 3.6.1.5, 3.6.1.15 | G_CUI76546__46__1 [CUI76546.1] | -
Ribonucleoside-diphosphate reductase (CDP) (glutaredoxin) | Glutaredoxin (reduced) + CDP → H2O + DCDP + Glutaredoxin (oxidized) | cytoplasm | - | G_CUJ32924__46__1 [CUJ32924.1] | -
Pyruvate kinase(4) | Phosphoenolpyruvate + H+ + CDP → CTP + Pyruvate | cytoplasm | 2.7.1.40 | G_CUJ02321__46__1 [CUJ02321.1] | -
Ribonucleoside-triphosphate reductase (CTP) (flavodoxin) | 2 Flavodoxin reduced + 2 H+ + CTP → DCTP + H2O + 2 Flavodoxin semi oxidized | cytoplasm | - | G_CUI80105__46__1 [CUI80105.1] | -
Nucleoside triphosphate pyrophosphorylase (ctp) | CTP + H2O → H+ + Diphosphate + CMP | cytoplasm | 3.6.1.8, 3.6.1.9, 3.6.1.65 | G_CUI39278__46__1 [CUI39278.1] | -
5'-nucleotidase (dGMP) | H2O + DGMP → Deoxyguanosine + Phosphate | periplasm | 3.1.3.5, 3.1.3.89 | G_CUJ44359__46__1 [CUJ44359.1] or G_CUI36288__46__1 [CUI36288.1] | -
Ribonucleoside-diphosphate reductase (UDP) (glutaredoxin) | Glutaredoxin (reduced) + UDP → DUDP + H2O + Glutaredoxin (oxidized) | cytoplasm | - | G_CUJ32924__46__1 [CUJ32924.1] | -
Ribonucleoside-diphosphate reductase (ADP) (glutaredoxin) | ADP + Glutaredoxin (reduced) → DADP + H2O + Glutaredoxin (oxidized) | cytoplasm | - | (G_CUJ32904__46__1 [CUJ32904.1] and G_CUJ32924__46__1 [CUJ32924.1]) or (G_CUI27857__46__1 [CUI27857.1] and G_CUI27897__46__1 [CUI27897.1]) | -
Ribonucleoside-diphosphate reductase (GDP) (glutaredoxin) | Glutaredoxin (reduced) + GDP → DGDP + H2O + Glutaredoxin (oxidized) | cytoplasm | - | (G_CUJ32904__46__1 [CUJ32904.1] and G_CUJ32924__46__1 [CUJ32924.1]) or (G_CUI27857__46__1 [CUI27857.1] and G_CUI27897__46__1 [CUI27897.1]) | -
Nucleoside-diphosphate kinase (ATP:dGDP) | DGDP + ATP ⇌ ADP + DGTP | cytoplasm | 2.7.4.6 | G_CUJ59075__46__1 [CUJ59075.1] | -
Nucleoside triphosphate tripolyhydrolase | H2O + DGTP → Inorganic triphosphate + Deoxyguanosine | cytoplasm | 3.1.5.1 | G_CUI90879__46__1 [CUI90879.1] | -
Nucleoside triphosphate pyrophosphorylase (dgtp) | H2O + DGTP → H+ + Diphosphate + DGMP | cytoplasm | 3.6.1.-, 3.6.1.19, 3.6.1.9 | G_CUI39278__46__1 [CUI39278.1] | -
5'-nucleotidase (dGMP) | DGMP + H2O → Phosphate + Deoxyguanosine | cytoplasm | 3.1.3.5, 3.1.3.89 | G_CUJ44359__46__1 [CUJ44359.1] or G_CUI36288__46__1 [CUI36288.1] | -
Deoxyguanylate kinase (dGMP:ATP) | ATP + DGMP ⇌ ADP + DGDP | cytoplasm | 2.7.4.13, 2.7.4.12, 2.7.4.8 | G_CUI35255__46__1 [CUI35255.1] | -
Guanylate cyclase | GTP → Diphosphate + 3',5'-Cyclic GMP | cytoplasm | 4.6.1.2, 4.6.1.1 | G_CUI93850__46__1 [CUI93850.1] or G_CUI93850__46__1 [CUI93850.1] or G_CUJ47844__46__1 [CUJ47844.1] | -
3',5'-cyclic-nucleotide phosphodiesterase | H2O + 3',5'-Cyclic GMP → H+ + GMP | cytoplasm | 3.1.4.35, 3.1.4.17 | G_CUJ57034__46__1 [CUJ57034.1] or G_CUJ45629__46__1 [CUJ45629.1] | -
ATP amine hydrolysis (spontaneous) | H+ + ATP + H2O → Ammonium + ITP | cytoplasm | 3.5.4.17, 3.5.4.18 | none (spontaneous) | -
Adentylate kinase (ITP) | ITP + AMP ⇌ ADP + IDP | cytoplasm | - | G_CUI45522__46__1 [CUI45522.1] | -
Nucleoside-triphosphatase (ITP) | H2O + ITP → H+ + Phosphate + IDP | cytoplasm | 3.6.1.5 | G_CUI76546__46__1 [CUI76546.1] | -
Nucleoside triphosphate pyrophosphorylase (itp) | H2O + ITP → H+ + IMP + Diphosphate | cytoplasm | 3.6.1.8, 3.6.1.-, 3.6.1.9 | G_CUI39278__46__1 [CUI39278.1] | -
5'-nucleotidase (XMP) | H2O + Xanthosine 5'-phosphate → Xanthosine + Phosphate | periplasm | 3.1.3.5 | G_CUJ44359__46__1 [CUJ44359.1] or G_CUI36288__46__1 [CUI36288.1] | -
5'-nucleotidase (dUMP) | DUMP + H2O → Deoxyuridine + Phosphate | periplasm | 3.1.3.5, 3.1.3.89 | G_CUJ44359__46__1 [CUJ44359.1] or G_CUI36288__46__1 [CUI36288.1] | -
5'-nucleotidase (UMP) | H2O + UMP → Uridine + Phosphate | periplasm | 3.1.3.5 | G_CUJ44359__46__1 [CUJ44359.1] or G_CUI36288__46__1 [CUI36288.1] | -
5'-nucleotidase (dCMP) | H2O + DCMP → Deoxycytidine + Phosphate | periplasm | 3.1.3.5, 3.1.3.89 | G_CUJ44359__46__1 [CUJ44359.1] or G_CUI36288__46__1 [CUI36288.1] | -
5'-nucleotidase (CMP) | H2O + CMP → Cytidine + Phosphate | periplasm | 3.1.3.5, 3.1.3.91 | G_CUJ44359__46__1 [CUJ44359.1] or G_CUI36288__46__1 [CUI36288.1] | -
5'-nucleotidase (dTMP) | H2O + DTMP → Thymidine + Phosphate | periplasm | 3.1.3.35, 3.1.3.89, 3.1.3.5 | G_CUJ44359__46__1 [CUJ44359.1] or G_CUI36288__46__1 [CUI36288.1] | -
5'-nucleotidase (dAMP) | H2O + DAMP → Phosphate + Deoxyadenosine | periplasm | 3.1.3.5, 3.1.3.89 | G_CUJ44359__46__1 [CUJ44359.1] or G_CUI36288__46__1 [CUI36288.1] | -
5'-nucleotidase (AMP) | H2O + AMP → Adenosine + Phosphate | periplasm | 3.1.3.5 | G_CUJ44359__46__1 [CUJ44359.1] or G_CUI36288__46__1 [CUI36288.1] | -
5'-nucleotidase (GMP) | H2O + GMP → Guanosine + Phosphate | periplasm | 3.1.3.5 | G_CUJ44359__46__1 [CUJ44359.1] or G_CUI36288__46__1 [CUI36288.1] | -
Ribonucleoside-diphosphate reductase (GDP) | GDP + Reduced thioredoxin → DGDP + Oxidized thioredoxin + H2O | cytoplasm | 1.17.4.1 | G_CUJ32924__46__1 [CUJ32924.1] and G_CUJ32904__46__1 [CUJ32904.1] | -
Guanine phosphoribosyltransferase | Guanine + 5-Phospho-alpha-D-ribose 1-diphosphate → Diphosphate + GMP | cytoplasm | 2.4.2.8, 2.4.2.7, 2.4.2.22 | G_CUJ58942__46__1 [CUJ58942.1] or G_CUJ47631__46__1 [CUJ47631.1] | -
5'-nucleotidase (IMP) | H2O + IMP → Inosine + Phosphate | periplasm | 3.1.3.5, 3.1.3.99 | G_CUJ44359__46__1 [CUJ44359.1] or G_CUI36288__46__1 [CUI36288.1] | -
Diguanylate cyclase | 2 GTP → Cyclic diguanosine monophosphate + 2 Diphosphate | cytoplasm | - | G_CUI31755__46__1 [CUI31755.1] or G_CUI97790__46__1 [CUI97790.1] or G_CUI62015__46__1 [CUI62015.1] or G_CUJ08848__46__1 [CUJ08848.1] or G_CUI42197__46__1 [CUI42197.1] | -
Linear diguanylate phosphodiesterase | 5-Phosphoguanylyl(3->5)guanosine + H2O → H+ + 2 GMP | cytoplasm | - | G_CUJ30254__46__1 [CUJ30254.1] | -
Ribonucleoside-triphosphate reductase (ATP) (flavodoxin) | 2 Flavodoxin reduced + 2 H+ + ATP → DATP + H2O + 2 Flavodoxin semi oxidized | cytoplasm | - | G_CUI80105__46__1 [CUI80105.1] | -
Ribonucleoside-triphosphate reductase (GTP) (flavodoxin) | 2 Flavodoxin reduced + 2 H+ + GTP → H2O + 2 Flavodoxin semi oxidized + DGTP | cytoplasm | - | G_CUI80105__46__1 [CUI80105.1] | -
Ap4A synthetase | H+ + 2 ATP → Diphosphate + P1,P4-Bis(5'-adenosyl) tetraphosphate | cytoplasm | 2.7.7 | G_CUI47906__46__1 [CUI47906.1] | -
Ap4A hydrolase | H2O + P1,P4-Bis(5'-adenosyl) tetraphosphate → 2 H+ + 2 ADP | cytoplasm | 3.6.1.41 | G_CUJ32202__46__1 [CUJ32202.1] | -
Peroxyaminoacrylate reductase | NADH + Peroxyaminoacrylate → NAD+ + H2O + 3-Aminoacrylate | cytoplasm | - | G_CUI93249__46__1 [CUI93249.1] | -
3-aminoacrylate hydrolase | H+ + H2O + 3-Aminoacrylate → Ammonium + Malonate semialdehyde | cytoplasm | 3.5.1.- | G_CUJ10380__46__1 [CUJ10380.1] | -
Malonic semialdehyde reductase | H+ + Malonate semialdehyde + NADPH → NADP+ + 3-Hydroxypropanoate | cytoplasm | 1.1.1.298, 1.1.1.- | G_CUJ13787__46__1 [CUJ13787.1] | -
Pyruvate kinase(2) | Phosphoenolpyruvate + H+ + UDP → UTP + Pyruvate | cytoplasm | 2.7.1.40 | G_CUJ02321__46__1 [CUJ02321.1] | -
Pyruvate kinase(3) | Phosphoenolpyruvate + H+ + GDP → GTP + Pyruvate | cytoplasm | 2.7.1.40 | G_CUJ02321__46__1 [CUJ02321.1] | -
Nicotinate-nucleotide adenylyltransferase | H+ + ATP + Nicotinate D-ribonucleotide ⇌ Diphosphate + Deamino-NAD+ | cytoplasm | 2.7.7.18, 2.7.7.1 | G_CUJ59690__46__1 [CUJ59690.1] | -
GTP amine hydrolysis (spontaneous) | H+ + H2O + GTP → XTP + Ammonium | cytoplasm | - | G_CUJ48283__46__1 [CUJ48283.1] | -
Nucleoside triphosphate pyrophosphorylase (xtp) | XTP + H2O → H+ + Diphosphate + Xanthosine 5'-phosphate | cytoplasm | 3.6.1.66, 3.6.1.- | G_CUI34907__46__1 [CUI34907.1] | -
Nucleoside triphosphate pyrophosphorylase (atp) | ATP + H2O → H+ + Diphosphate + AMP | cytoplasm | 3.6.1.8, 3.6.1.9 | G_CUI39278__46__1 [CUI39278.1] | -
Nucleoside triphosphate pyrophosphorylase (gtp) | H2O + GTP → H+ + Diphosphate + GMP | cytoplasm | 3.6.1.8, 3.6.1.-, 3.6.1.9 | G_CUI39278__46__1 [CUI39278.1] | -
Carbamate deaminase | 2 H+ + Carbamate → Ammonium + CO2 | cytoplasm | 4.2.1.104, 3.5.1.110 | G_CUI42166__46__1 [CUI42166.1] | -

Genes: G_CUJ54231__46__1, G_CUJ58942__46__1, G_CUJ59075__46__1, G_CUJ07670__46__1, G_CUI39278__46__1, G_CUI90879__46__1, G_CUJ32924__46__1, G_CUJ32904__46__1, G_CUI94934__46__1, G_CUJ10322__46__1, G_CUI93870__46__1, G_CUI45522__46__1, G_CUJ44359__46__1, G_CUI36288__46__1, G_CUI39105__46__1, G_CUI31299__46__1, G_CUJ53384__46__1, G_CUJ47631__46__1, G_CUI86363__46__1, G_CUI44534__46__1, G_CUI35063__46__1, G_CUI95368__46__1, G_CUJ55833__46__1, G_CUI83520__46__1, G_CUJ32202__46__1, G_CUI93850__46__1, G_CUJ47844__46__1, G_CUI76546__46__1, G_CUI92573__46__1, G_CUJ58983__46__1, G_CUI77025__46__1, G_CUI27857__46__1, G_CUI27897__46__1, G_CUI34907__46__1, G_CUI46272__46__1, G_CUJ57034__46__1, G_CUJ45629__46__1, G_CUI31755__46__1, G_CUI97790__46__1, G_CUI62015__46__1, G_CUJ08848__46__1, G_CUI42197__46__1, G_CUJ30254__46__1, G_CUI80105__46__1, G_CUJ02321__46__1, G_CUI47906__46__1, G_CUI93249__46__1, G_CUJ59690__46__1, G_CUI35255__46__1, G_CUI38306__46__1, G_CUJ48283__46__1, G_CUJ10380__46__1, G_CUI42166__46__1, G_CUI43674__46__1, G_CUI54124__46__1, G_CUI80143__46__1, G_CUJ13787__46__1, G_CUI30131__46__1